Lactobacillus salivarius strain L28 (Tjmoutinho/Lactobacillus): Propanoate metabolism
Organism: Ligilactobacillus salivarius
8 reactions and 10 genes.
The model file names no subsystems; reactions are grouped by the subsystem or pathway that their identifiers have in BiGG, VMH, KEGG or MetaCyc, so a group may be only a fragment of its pathway.

1. (S)-2-Methyl-3-oxopropanoyl-CoA:pyruvate carboxyltransferase, EC 2.1.3.1
   Pyruvate + D-methylmalonyl-CoA ⇌ Oxaloacetate + Propionyl-CoA  (cytosol)
   Genes: 1624__SBML_DOTRSBML_DOT__peg_._71

2. Malonyl-CoA:pyruvate carboxytransferase, EC 2.1.3.1
   Pyruvate + Malonyl-CoA ⇌ Acetyl-CoA + Oxaloacetate  (cytosol)
   Genes: 1624__SBML_DOTRSBML_DOT__peg_._71

3. propanoyl-CoA:formate C-propanoyltransferase, EC 2.3.1.-, 2.3.1.54
   CoA + 2-Oxobutyrate ⇌ Formate + Propionyl-CoA  (cytosol)
   Genes: 1624__SBML_DOTRSBML_DOT__peg_._398

4. propanoyl-CoA:phosphate propanoyltransferase, EC 2.3.1.-, 2.3.1.222, 2.3.1.8
   Phosphate + Propionyl-CoA ⇌ CoA + Propionyl phosphate  (cytosol)
   Genes: 1624__SBML_DOTRSBML_DOT__peg_._673

5. ATP:propanoate phosphotransferase, EC 2.7.2.1, 2.7.2.15
   ATP + Propionate ⇌ ADP + Propionyl phosphate  (cytosol)
   Genes: 1624__SBML_DOTRSBML_DOT__peg_._1811 or 1624__SBML_DOTRSBML_DOT__peg_._635

6. 3-oxopropanoate:NADP+ oxidoreductase (CoA-malonylating), EC 1.2.1.-, 1.2.1.18, 1.2.1.75
   NADP + CoA + 3-Oxopropanoate ⇌ NADPH + H+ + Malonyl-CoA  (cytosol)
   Genes: 1624__SBML_DOTRSBML_DOT__peg_._188

7. (S)-Methylmalonyl-CoA hydrolase, EC 3.1.2.17
   H2O + D-methylmalonyl-CoA ⇌ CoA + H+ + Methylmalonate  (cytosol)
   Genes: 1624__SBML_DOTRSBML_DOT__peg_._1236

8. 2-Hydroxybutyrate:NAD+ oxidoreductase, EC 1.1.1.27
   NAD + 2-Hydroxybutyrate ⇌ NADH + H+ + 2-Oxobutyrate  (cytosol)
   Genes: 1624__SBML_DOTRSBML_DOT__peg_._1199 or 1624__SBML_DOTRSBML_DOT__peg_._1253 or 1624__SBML_DOTRSBML_DOT__peg_._1902